One subsystem of Path2Models BMID000000141919, a genome-scale metabolic model of Ralstonia pickettii (strain 12J): 26 reactions and 50 genes.
The model assigns no subsystems; reactions are grouped by the KEGG pathway of their KEGG reaction, so a group may be only a fragment of its pathway. Arrows are two-way because the pipeline did not curate directions.

1. oxalosuccinate carboxy-lyase (2-oxoglutarate-forming), EC 1.1.1.41, 1.1.1.42, 4.1.1.-
   H(+) + oxalatosuccinate(3-) <=> CO(2) + 2-oxoglutarate  (intracellular)
   Genes: Rpic_2752 or MetaCyc_GH94_2791_MONOMER

2. R00621, EC 1.2.4.2
   2 H(+) + 2-oxoglutarate + Thiamine diphosphate <=> CO(2) + 3-Carboxy-1-hydroxypropyl-ThPP  (intracellular)
   Genes: Rpic_1097 or Rpic_1098 or Rpic_1099 or Rpic_1944

3. R03316, EC 1.2.4.2
   [Dihydrolipoyllysine-residue succinyltransferase] S-succinyldihydrolipoyllysine + Thiamine diphosphate <=> 3-Carboxy-1-hydroxypropyl-ThPP + Enzyme N6-(lipoyl)lysine  (intracellular)
   Genes: Rpic_1097 or Rpic_1098 or Rpic_1099 or Rpic_1944

4. R03270, EC 1.2.4.1
   H(+) + [Dihydrolipoyllysine-residue acetyltransferase] S-acetyldihydrolipoyllysine + Thiamine diphosphate <=> 2-Hydroxyethyl-ThPP + Enzyme N6-(lipoyl)lysine  (intracellular)
   Genes: Rpic_1947 or Rpic_4645 or Rpic_4646 or Rpic_1099 or Rpic_1944 or Rpic_1946 or Rpic_4647

5. pyruvate:thiamin diphosphate acetaldehydetransferase (decarboxylating), EC 1.2.4.1, 2.2.1.6, 4.1.1.1
   H(+) + H(+) + pyruvate + Thiamine diphosphate <=> CO(2) + 2-Hydroxyethyl-ThPP  (intracellular)
   Genes: Rpic_1947 or Rpic_4645 or Rpic_4646 or Rpic_1228 or Rpic_2227 or Rpic_2228 or Rpic_1099 or Rpic_1944 or Rpic_1946 or Rpic_4647 or MetaCyc_GH94_1971_MONOMER or MetaCyc_GH94_4708_MONOMER

6. GTP:oxaloacetate carboxy-lyase (adding GTP;phosphoenolpyruvate-forming), EC 4.1.1.32
   H(+) + oxaloacetate + GTP <=> CO(2) + GDP(2-) + phosphoenolpyruvate  (intracellular)
   Genes: Rpic_3739 or Rpic_2572 or MetaCyc_GH94_3797_MONOMER

7. ITP:oxaloacetate carboxy-lyase (adding ITP; phosphoenolpyruvate-forming), EC 4.1.1.32, 4.1.1.49
   H(+) + CO(2) + phosphoenolpyruvate + IDP <=> ITP(3-) + oxaloacetate  (intracellular)
   Genes: Rpic_3739 or Rpic_2572

8. Succinate:CoA ligase (IDP-forming), EC 6.2.1.4
   H(+) + phosphate + IDP + succinyl-CoA(5-) <=> CoA + succinate(2-) + ITP(3-)  (intracellular)
   Genes: Rpic_0474 or Rpic_0475

9. Succinate:CoA ligase (ADP-forming), EC 6.2.1.4, 6.2.1.5
   ADP + phosphate + succinyl-CoA(5-) <=> CoA + succinate(2-) + ATP  (intracellular)
   Genes: Rpic_0474 or Rpic_0475

10. Succinate:CoA ligase (GDP-forming), EC 6.2.1.4
   H(+) + CoA + succinate(2-) + GTP <=> GDP(2-) + phosphate + succinyl-CoA(5-)  (intracellular)
   Genes: Rpic_0474 or Rpic_0475

11. succinyl-CoA:enzyme N6-(dihydrolipoyl)lysine S-succinyltransferase, EC 2.3.1.61
   dihydrolipoylprotein + succinyl-CoA(5-) <=> CoA + [Dihydrolipoyllysine-residue succinyltransferase] S-succinyldihydrolipoyllysine  (intracellular)
   Genes: Rpic_1098 or Rpic_1097 or Rpic_1099 or Rpic_1944

12. 2-oxoglutarate:ferredoxin oxidoreductase (decarboxylating), EC 1.2.7.3
   2 H(+) + CO(2) + 2 reduced ferredoxin + succinyl-CoA(5-) <=> CoA + 2 oxidized ferredoxin + 2-oxoglutarate  (intracellular)
   Genes: Rpic_1097 or Rpic_1098 or Rpic_1099 or Rpic_1944

13. Isocitrate:NAD+ oxidoreductase (decarboxylating), EC 1.1.1.286, 1.1.1.41
   NAD(+) + isocitrate(3-) <=> NADH(2-) + CO(2) + 2-oxoglutarate  (intracellular)
   Genes: Rpic_2752

14. pyruvate:ferredoxin 2-oxidoreductase (CoA-acetylating), EC 1.2.7.-, 1.2.7.1
   H(+) + CO(2) + reduced ferredoxin + acetyl-CoA(4-) <=> CoA + oxidized ferredoxin + pyruvate  (intracellular)
   Genes: Rpic_1099 or Rpic_1944 or Rpic_1946 or Rpic_1947 or Rpic_4645 or Rpic_4646 or Rpic_4647

15. Pyruvate:carbon-dioxide ligase (ADP-forming), EC 6.4.1.1
   pyruvate + ATP + bicarbonate <=> H(+) + oxaloacetate + ADP + phosphate  (intracellular)
   Genes: MetaCyc_GH94_3071_MONOMER

16. acetyl-CoA:oxaloacetate C-acetyltransferase (thioester-hydrolysing), EC 2.3.3.1, 2.3.3.3, 4.1.3.7
   H2O + acetyl-CoA(4-) + oxaloacetate <=> H(+) + CoA + citrate  (intracellular)
   Genes: Rpic_2146 or Rpic_3564 or Rpic_4041 or Rpic_2154 or MetaCyc_GH94_4099_MONOMER or MetaCyc_GH94_2176_MONOMER

17. citrate hydro-lyase (cis-aconitate-forming), EC 4.2.1.3, 4.2.1.4
   H2O + cis-aconitate(3-) <=> citrate  (intracellular)
   Genes: Rpic_2158 or Rpic_3859 or Rpic_4479 or Rpic_4553 or MetaCyc_GH94_4537_MONOMER or MetaCyc_GH94_4615_MONOMER or MetaCyc_GH94_2188_MONOMER or MetaCyc_GH94_3918_MONOMER

18. acetyl-CoA:oxaloacetate C-acetyltransferase [(pro-S)-carboxymethyl-forming, ADP-phosphorylating], EC 2.3.3.8, 4.1.3.6
   CoA + citrate + ATP <=> acetyl-CoA(4-) + oxaloacetate + ADP + phosphate  (intracellular)
   Genes: Rpic_2146 or Rpic_3564 or Rpic_4041 or Rpic_2154

19. acetyl-CoA:enzyme N6-(dihydrolipoyl)lysine S-acetyltransferase, EC 2.3.1.12
   dihydrolipoylprotein + acetyl-CoA(4-) <=> CoA + [Dihydrolipoyllysine-residue acetyltransferase] S-acetyldihydrolipoyllysine  (intracellular)
   Genes: Rpic_1946 or Rpic_4647 or Rpic_1099 or Rpic_1944 or Rpic_1947 or Rpic_4645 or Rpic_4646

20. (S)-malate:NAD+ oxidoreductase, EC 1.1.1.299, 1.1.1.37, 1.1.1.38
   H(+) + NADH(2-) + oxaloacetate <=> NAD(+) + (S)-malate  (intracellular)
   Genes: Rpic_2153 or MetaCyc_GH94_1324_MONOMER

21. (S)-malate hydro-lyase (fumarate-forming), EC 4.2.1.2
   H2O + fumarate(2-) <=> (S)-malate  (intracellular)
   Genes: Rpic_2102 or Rpic_4127 or MetaCyc_GH94_4185_MONOMER

22. enzyme N6-(dihydrolipoyl)lysine:NAD+ oxidoreductase, EC 1.8.1.4
   H(+) + NADH(2-) + Enzyme N6-(lipoyl)lysine <=> dihydrolipoylprotein + NAD(+)  (intracellular)
   Genes: Rpic_1099 or Rpic_1944 or Rpic_1097 or Rpic_1098 or Rpic_1946 or Rpic_1947 or Rpic_4645 or Rpic_4646 or Rpic_4647

23. ATP:oxaloacetate carboxy-lyase (transphosphorylating;phosphoenolpyruvate-forming), EC 4.1.1.49
   CO(2) + ADP + phosphoenolpyruvate <=> ATP + oxaloacetate  (intracellular)
   Genes: Rpic_2572 or Rpic_3739

24. Succinate:ubiquinone oxidoreductase, EC 1.3.5.1
   succinate(2-) + Ubiquinone <=> Ubiquinol + fumarate(2-)  (intracellular)
   Genes: Rpic_2148 or Rpic_2149 or Rpic_2150 or Rpic_2151 or Rpic_2513 or Rpic_4356 or Rpic_4357 or Rpic_4358 or Rpic_4359

25. Isocitrate:NADP+ oxidoreductase, EC 1.1.1.42
   H(+) + oxalatosuccinate(3-) + NADPH <=> NADP(+) + isocitrate(3-)  (intracellular)
   Genes: Rpic_2752

26. isocitrate hydro-lyase (cis-aconitate-forming), EC 4.2.1.3
   H2O + cis-aconitate(3-) <=> isocitrate(3-)  (intracellular)
   Genes: Rpic_2158 or Rpic_3859 or Rpic_4479 or Rpic_4553

Genes: Rpic_1947, Rpic_4645, Rpic_4646, Rpic_1228, Rpic_2227, Rpic_2228, Rpic_1099, Rpic_1944, Rpic_1946, Rpic_4647, MetaCyc_GH94_1971_MONOMER, MetaCyc_GH94_4708_MONOMER, Rpic_1097, Rpic_1098, Rpic_3739, Rpic_2572, MetaCyc_GH94_3797_MONOMER, Rpic_0474, Rpic_0475, Rpic_2752, MetaCyc_GH94_2791_MONOMER, Rpic_2102, Rpic_4127, MetaCyc_GH94_4185_MONOMER, Rpic_2158, Rpic_3859, Rpic_4479, Rpic_4553, MetaCyc_GH94_4537_MONOMER, MetaCyc_GH94_4615_MONOMER, MetaCyc_GH94_2188_MONOMER, MetaCyc_GH94_3918_MONOMER, Rpic_2146, Rpic_3564, Rpic_4041, Rpic_2154, MetaCyc_GH94_4099_MONOMER, MetaCyc_GH94_2176_MONOMER, Rpic_2153, MetaCyc_GH94_1324_MONOMER, Rpic_2148, Rpic_2149, Rpic_2150, Rpic_2151, Rpic_2513, Rpic_4356, Rpic_4357, Rpic_4358, Rpic_4359, MetaCyc_GH94_3071_MONOMER

Subsystem: Citrate cycle (TCA cycle)